61648.5 (emmamglass/ProbioticsAndWomensHealth): Steroid hormone biosynthesis
Organism: Kluyvera intermedia
9 reactions and 4 genes.
The model file names no subsystems; reactions are grouped by the subsystem or pathway that their identifiers have in BiGG, VMH, KEGG or MetaCyc, so a group may be only a fragment of its pathway.
Gene identifiers with a prefix, such as phh:AFB00_15765, appear to be sequence matches in KEGG and can belong to other species.

1. Estrone 3-sulfate sulfohydrolase, EC 3.1.6.1, 3.1.6.2
   Estrone 3-sulfate + H2O → Estrone + Sulfate + H+  (cytosol)
   Genes: phh:AFB00_15765 or vir:X953_15095 or pcay:FRD00_07775

2. 11-Deoxycortisol delta5-delat4-isomerase, EC 1.1.1.145, 5.3.3.1
   Cortodoxone + NADH + H+ ⇌ 17alpha,21-Dihydroxypregnenolone + NAD  (cytosol)
   Genes: azr:CJ010_20280

3. 3Beta-Hydroxyandrost-5-En-17-One:Nad+ 3-Oxidoreductase/Delta5-Delta-4 Isomerase, EC 1.1.1.145, 5.3.3.1
   DHA + NAD ⇌ Androstenedione + NADH + H+  (cytosol)
   Genes: azr:CJ010_20280

4. Testosterone delta5-delat4-isomerase, EC 1.1.1.145, 5.3.3.1
   Testosterone + NADH + H+ ⇌ Androstenediol + NAD  (cytosol)
   Genes: azr:CJ010_20280

5. 16alpha-Hydroxyandrost-4-ene-3,17-dione delta5-delat4-isomerase, EC 1.1.1.145, 5.3.3.1
   4-Androsten-16alpha-ol-3,17-dione + NADH + H+ ⇌ 16alpha-Hydroxydehydroepiandrosterone + NAD  (cytosol)
   Genes: azr:CJ010_20280

6. Pregnenolone:NAD+ 3-oxidoreductase, EC 1.1.1.145, 5.3.3.1
   Pregnenolone + NAD ⇌ Progesterone + NADH + H+  (cytosol)
   Genes: azr:CJ010_20280

7. Cortisol delta5-delat4-isomerase, EC 1.1.1.145, 5.3.3.1
   Cortisol + NADH + H+ ⇌ 11beta,17alpha,21-Trihydroxypregnenolone + NAD  (cytosol)
   Genes: azr:CJ010_20280

8. 21-Hydroxypregnenolone:NAD+ 3-oxidoreductase, EC 1.1.1.145, 5.3.3.1
   21-Hydroxypregnenolone + NAD ⇌ DOC + NADH + H+  (cytosol)
   Genes: azr:CJ010_20280

9. 17alpha-Hydroxypregnenolone:NAD+ 3-oxidoreductase, EC 1.1.1.145, 5.3.3.1
   17alpha-Hydroxypregnenolone + NAD ⇌ 17alpha-Hydroxyprogesterone + NADH + H+  (cytosol)
   Genes: azr:CJ010_20280